NAD metabolism in Campylobacter coli 7 1
Subsystem of AGORA2 Campylobacter coli 7 1, a genome-scale metabolic model of Campylobacter coli 7 1, version 2.01. It holds 10 reactions and 10 genes.

1. NAD Kinase, EC 2.7.1.23
   ATP + NAD+ => ADP + H+ + NADP+  (cytosol)
   Genes: CCO4_RS04110

2. NAD kinase (dTTP), EC 2.7.1.23
   dTTP + NAD+ => dTDP + H+ + NADP+  (cytosol)
   Genes: CCO4_RS04110

3. nicotinamide-nucleotide adenylyltransferase, EC 2.7.7.1, 2.7.7.18
   ATP + H+ + NMN => NAD+ + Diphosphate  (cytosol)
   Genes: CCO4_RS01600

4. NMN phosphatase, EC 3.1.3.2
   ADP + H+ + NMN => ATP + N-Ribosylnicotinamide  (cytosol)
   Genes: CCO4_RS04635

5. nicotinamidase, EC 3.5.1.19
   H2O + Nicotinamide => Nicotinate + Ammonium  (cytosol)
   Genes: CCO4_RS07375

6. NAPRTase, EC 2.4.2.11
   H+ + Nicotinate + 5-Phospho-alpha-D-ribose 1-diphosphate => Nicotinate D-ribonucleotide + Diphosphate  (cytosol)
   Genes: FOC43_RS06360 [WP_002783644.1] or CCO4_RS03840 or WP_002783908.1

7. Nicotinate-Nucleotide Adenylyltransferase, EC 2.7.7.1, 2.7.7.18
   ATP + H+ + Nicotinate D-ribonucleotide => Deamino-NAD+ + Diphosphate  (cytosol)
   Genes: 887281.3.1276_4.peg

8. NAD synthase (nh3), EC 6.3.1.5, 6.3.5.1
   ATP + Deamino-NAD+ + Ammonium => AMP + H+ + NAD+ + Diphosphate  (cytosol)
   Genes: 887281.3.1521.peg

9. NAD Synthase (Glutamine-Hydrolysing), EC 6.3.5.1
   ATP + Deamino-NAD+ + L-glutamine + H2O => AMP + L-glutamate + H+ + NAD+ + Diphosphate  (cytosol)
   Genes: purS [WP_002776055.1]

10. Nicotinate-nucleotide dimethylbenzimidazole phosphoribosyltransferase, EC 2.4.2.21
   5,6-Dimethylbenzimidazole + Nicotinate D-ribonucleotide => N1-(5-Phospho-alpha-D-ribosyl)-5,6-dimethylbenzimidazole + H+ + Nicotinate  (cytosol)

Genes: CCO4_RS04110, 887281.3.1521.peg, purS, FOC43_RS06360, CCO4_RS03840, WP_002783908.1, CCO4_RS01600, CCO4_RS04635, CCO4_RS07375, 887281.3.1276_4.peg